Metabolic pathways - Methanosarcina mazei S-6 (part 5 of 5)
KEGG pathway mmj01100
Organism: Methanosarcina mazei S-6 (Prokaryotes > Archaea > Methanobacteriota > Methanosarcina)
The steps and any description are KEGG's general ones. This genome's genes are matched to them by orthology.

Further reactions
AMP <=> Adenine. AMP + Diphosphate <=> Adenine + 5-Phospho-alpha-D-ribose 1-diphosphate (R00190, EC 2.4.2.7). Catalysed by adenine phosphoribosyltransferase: MSMAS_2811.
ATP <=> 3',5'-Cyclic AMP. ATP <=> 3',5'-Cyclic AMP + Diphosphate (R00089, EC 4.6.1.1). Catalysed by adenylate cyclase, class 2: MSMAS_0437.
dATP <=> dADP. dATP + Pyruvate <=> dADP + Phosphoenolpyruvate (R01138, EC 2.7.1.40). Catalysed by pyruvate kinase: MSMAS_0602.
dADP <=> dAMP. ATP + dAMP <=> ADP + dADP (R01547, EC 2.7.4.3). Catalysed by adenylate kinase: MSMAS_2536; adenylate kinase: MSMAS_0684.
dAMP <=> Deoxyadenosine. dAMP + H2O <=> Deoxyadenosine + Orthophosphate (R02088, EC 3.1.3.5). Catalysed by 5'/3'-nucleotidase: MSMAS_3272.
ATP <=> dATP. ATP + Formate <=> dATP + CO2 + H2O (R11634, EC 1.1.98.6). Catalysed by ribonucleoside-triphosphate reductase (formate): MSMAS_3295.
Methanethiol <=> 2-(Methylthio)ethanesulfonate. Methanethiol + Coenzyme M <=> 2-(Methylthio)ethanesulfonate + Hydrogen sulfide (R09997, EC 2.1.1.251). Catalysed by methylthiol:coenzyme M methyltransferase: MSMAS_2273; methylated-thiol--corrinoid protein: MSMAS_2272.
L-Methionine <=> Methanethiol. L-Methionine + H2O <=> Methanethiol + Ammonia + 2-Oxobutanoate (R00654, EC 4.4.1.11). Catalysed by methionine-gamma-lyase: MSMAS_1599.
Cob(I)yrinate a,c diamide <=> Adenosyl cobyrinate a,c diamide. Cob(I)yrinate a,c diamide + ATP <=> Adenosyl cobyrinate a,c diamide + Triphosphate (R05220, EC 2.5.1.17). Catalysed by cob(I)alamin adenosyltransferase: MSMAS_1545.
1-(5'-Phosphoribosyl)-5-amino-4-imidazolecarboxamide <=> 5-Amino-4-imidazolecarboxyamide. 1-(5'-Phosphoribosyl)-5-amino-4-imidazolecarboxamide + Diphosphate <=> 5-Amino-4-imidazolecarboxyamide + 5-Phospho-alpha-D-ribose 1-diphosphate (R04378, EC 2.4.2.7). Catalysed by adenine phosphoribosyltransferase: MSMAS_2811.
IMP <=> Inosine. ATP + Inosine <=> ADP + IMP (R01131, EC 2.7.1.73). Catalysed by nucleoside kinase: MSMAS_2341.
Hypoxanthine <=> Adenine. Adenine + H2O <=> Hypoxanthine + Ammonia (R01244, EC 3.5.4.2). Catalysed by adenine deaminase: MSMAS_1805.
2-Oxobutanoate <=> Propanoyl-CoA. 2 Oxidized ferredoxin + 2-Oxobutanoate + CoA <=> 2 Reduced ferredoxin + Propanoyl-CoA + CO2 + 2 H+ (R01199, EC 1.2.7.1). Catalysed by pyruvate ferredoxin oxidoreductase alpha subunit: MSMAS_3323; pyruvate ferredoxin oxidoreductase beta subunit: MSMAS_3324; pyruvate ferredoxin oxidoreductase delta subunit: MSMAS_3322; pyruvate ferredoxin oxidoreductase gamma subunit: MSMAS_3321.
(S)-3-Methyl-2-oxopentanoic acid <=> (S)-2-Methylbutanoyl-CoA. (S)-3-Methyl-2-oxopentanoic acid + CoA + 2 Oxidized ferredoxin <=> (S)-2-Methylbutanoyl-CoA + CO2 + 2 Reduced ferredoxin + H+ (R08567, EC 1.2.7.7). Catalysed by 2-oxoisovalerate ferredoxin oxidoreductase alpha subunit: MSMAS_1507; 2-oxoisovalerate ferredoxin oxidoreductase beta subunit: MSMAS_1506; 2-oxoisovalerate ferredoxin oxidoreductase delta subunit: MSMAS_1508.
D-Fructose <=> D-Fructose 6-phosphate. ATP + D-Fructose <=> ADP + D-Fructose 6-phosphate (R00760, EC 2.7.1.4). Catalysed by fructokinase: MSMAS_1552.
D-Fructose 1-phosphate <=> Glycerone phosphate. D-Fructose 1-phosphate <=> Glycerone phosphate + D-Glyceraldehyde (R02568, EC 4.1.2.13). Catalysed by fructose-bisphosphate aldolase / 6-deoxy-5-ketofructose 1-phosphate synthase: MSMAS_0603; fructose-bisphosphate aldolase / 2-amino-3,7-dideoxy-D-threo-hept-6-ulosonate synthase: MSMAS_0045, MSMAS_3044.
D-Fructose 1-phosphate <=> 6-Deoxy-5-ketofructose 1-phosphate. Methylglyoxal + D-Fructose 1-phosphate <=> D-Glyceraldehyde + 6-Deoxy-5-ketofructose 1-phosphate (R10050, EC 2.2.1.11). Catalysed by fructose-bisphosphate aldolase / 6-deoxy-5-ketofructose 1-phosphate synthase: MSMAS_0603.
beta-D-Glucose <=> beta-D-Glucose 6-phosphate. beta-D-Glucose + ADP <=> beta-D-Glucose 6-phosphate + AMP (R09086, EC 2.7.1.147). Catalysed by ADP-dependent phosphofructokinase/glucokinase: MSMAS_0831, MSMAS_0832.
CTP <=> CMP. CTP + H2O <=> CMP + Diphosphate (R00515, EC 3.6.1.-). Catalysed by nucleoside triphosphate pyrophosphatase: MSMAS_2774.
CMP <=> Cytidine. CMP + H2O <=> Cytidine + Orthophosphate (R00511, EC 3.1.3.5). Catalysed by 5'/3'-nucleotidase: MSMAS_3272.
Uracil <=> Cytosine. Cytosine + H2O <=> Uracil + Ammonia (R00974, EC 3.5.4.1). Catalysed by cytosine/creatinine deaminase: MSMAS_1654.
CMP <=> Cytidine. ATP + Cytidine <=> ADP + CMP (R00513, EC 2.7.1.213). Catalysed by nucleoside kinase: MSMAS_2341.
CDP <=> CMP. ATP + CMP <=> ADP + CDP (R00512, EC 2.7.4.25). Catalysed by CMP/dCMP kinase: MSMAS_2531.
dUDP <=> dUMP. ATP + dUMP <=> ADP + dUDP (R02098, EC 2.7.4.9). Catalysed by dTMP kinase: MSMAS_0192.
dUMP <=> dCMP. dCMP + H2O <=> dUMP + Ammonia (R01663, EC 3.5.4.12). Catalysed by dCMP deaminase: MSMAS_3240.
dUTP <=> UTP. UTP + Formate <=> dUTP + CO2 + H2O (R11635, EC 1.1.98.6). Catalysed by ribonucleoside-triphosphate reductase (formate): MSMAS_3295.
CTP <=> dCTP. CTP + Formate <=> dCTP + CO2 + H2O (R11636, EC 1.1.98.6). Catalysed by ribonucleoside-triphosphate reductase (formate): MSMAS_3295.
L-Lysine <=> (3S)-3,6-Diaminohexanoate (R00461, EC 5.4.3.2). Catalysed by lysine 2,3-aminomutase: MSMAS_0372.
L-Lysine <=> (2R,3R)-3-Methylornithine (R10010, EC 5.4.99.58). Catalysed by methylornithine synthase: MSMAS_3220.
(2R,3R)-3-Methylornithine <=> (2R,3R)-3-Methylornithinyl-N6-lysine. L-Lysine + (2R,3R)-3-Methylornithine + ATP <=> (2R,3R)-3-Methylornithinyl-N6-lysine + Products of ATP breakdown (R10011, EC 6.3.2.59). Catalysed by 3-methylornithine--L-lysine ligase: MSMAS_3221.
(2R,3R)-3-Methylornithinyl-N6-lysine <=> (2R,3R)-3-Methylglutamyl-5-semialdehyde-N6-lysine. (2R,3R)-3-Methylornithinyl-N6-lysine + NAD+ + H2O <=> (2R,3R)-3-Methylglutamyl-5-semialdehyde-N6-lysine + Ammonia + NADH + H+ (R10012, EC 1.4.1.-). Catalysed by 3-methylornithyl-N6-L-lysine dehydrogenase: MSMAS_3222.
L-Serine <=> 5,10-Methylenetetrahydromethanopterin. L-Serine + 5,6,7,8-Tetrahydromethanopterin <=> 5,10-Methylenetetrahydromethanopterin + Glycine + H2O (R09099, EC 2.1.2.1). Catalysed by glycine hydroxymethyltransferase: MSMAS_0861.
Protoporphyrin <=> Magnesium protoporphyrin. ATP + Protoporphyrin + Magnesium cation + H2O <=> ADP + Orthophosphate + Magnesium protoporphyrin + 2 H+ (R03877, EC 6.6.1.1). Catalysed by magnesium chelatase subunit D: MSMAS_2677.
Hydroxyproline <=> L-1-Pyrroline-3-hydroxy-5-carboxylate. Hydroxyproline + NAD+ <=> L-1-Pyrroline-3-hydroxy-5-carboxylate + NADH + H+ (R03291, EC 1.5.1.2). Catalysed by pyrroline-5-carboxylate reductase: MSMAS_0488.
Hydroxyproline <=> L-1-Pyrroline-3-hydroxy-5-carboxylate. Hydroxyproline + NADP+ <=> L-1-Pyrroline-3-hydroxy-5-carboxylate + NADPH + H+ (R03293, EC 1.5.1.2). Catalysed by pyrroline-5-carboxylate reductase: MSMAS_0488.
alpha-D-Ribose 1-phosphate <=> D-Ribose 5-phosphate (R01057, EC 5.4.2.2). Catalysed by phosphomannomutase / phosphoglucomutase: MSMAS_3146.
UMP <=> UTP. UTP + H2O <=> UMP + Diphosphate (R00662, EC 3.6.1.-). Catalysed by nucleoside triphosphate pyrophosphatase: MSMAS_2774.
UMP <=> Uridine. UMP + H2O <=> Uridine + Orthophosphate (R00963, EC 3.1.3.5). Catalysed by 5'/3'-nucleotidase: MSMAS_3272.
Riboflavin <=> FMN. CTP + Riboflavin <=> CDP + FMN (R08574, EC 2.7.1.161). Catalysed by riboflavin kinase, archaea type: MSMAS_2965.
Thiamin diphosphate <=> Thiamin monophosphate. Thiamin diphosphate + H2O <=> Thiamin monophosphate + Orthophosphate (R00615, EC 3.6.1.-). Catalysed by ribosome biogenesis GTPase / thiamine phosphate phosphatase: MSMAS_2145.
Thiamin diphosphate <=> Thiamin triphosphate. Thiamin diphosphate + ADP <=> Thiamin triphosphate + AMP (R11319, EC 2.7.4.3). Catalysed by adenylate kinase: MSMAS_2536.
Inositol 1-phosphate <=> myo-Inositol. Inositol 1-phosphate + H2O <=> myo-Inositol + Orthophosphate (R01185, EC 3.1.3.25). Catalysed by myo-inositol-1(or 4)-monophosphatase: MSMAS_1944.
Menaquinone <=> Menaquinol. Menaquinone + H+ + NADH <=> Menaquinol + NAD+ (R02964, EC 1.6.5.2). Catalysed by NAD(P)H dehydrogenase (quinone): MSMAS_3088; NAD(P)H dehydrogenase (quinone): MSMAS_2467.
L-Aspartate 4-semialdehyde <=> L-Homocysteine. Hydrogen sulfide + L-Aspartate 4-semialdehyde + 2 Reduced ferredoxin + 2 H+ <=> L-Homocysteine + H2O + 2 Oxidized ferredoxin (R12505, EC 2.8.1.16). Catalysed by L-aspartate semialdehyde sulfurtransferase: MSMAS_1060; L-aspartate semialdehyde sulfurtransferase ferredoxin: MSMAS_1061.
2,5-Dioxopentanoate <=> 2-Oxoglutarate. 2,5-Dioxopentanoate + NAD+ + H2O <=> 2-Oxoglutarate + NADH + H+ (R11768, EC 1.2.1.-). Catalysed by alpha-ketoglutaric semialdehyde dehydrogenase: MSMAS_1280.
Adenosyl cobyrinate hexaamide <=> Adenosyl cobinamide. Adenosyl cobyrinate hexaamide + (R)-1-Aminopropan-2-ol <=> Adenosyl cobinamide + H2O (R05226, EC 3.5.1.90). Catalysed by adenosylcobinamide hydrolase: MSMAS_1128.
Phenylacetyl-CoA <=> Phenylacetic acid. Phenylacetyl-CoA + H2O <=> Phenylacetic acid + CoA (R09840, EC 3.1.2.-). Catalysed by acyl-CoA thioesterase: MSMAS_2788.
Formylanthranilate <=> Anthranilate. Formylanthranilate + H2O <=> Formate + Anthranilate (R00988, EC 3.5.1.9). Catalysed by arylformamidase: MSMAS_1901.
3-Hydroxyanthranilate <=> Cinnavalininate. 2 3-Hydroxyanthranilate + 4 Oxygen <=> Cinnavalininate + 2 Superoxide + 2 Hydrogen peroxide + 2 H+ (R02670, EC 1.11.1.6). Catalysed by catalase: MSMAS_1139, MSMAS_2147, MSMAS_2730.
Nicotinate D-ribonucleotide <=> Nicotinate. Nicotinate D-ribonucleotide + Diphosphate + ADP + Orthophosphate <=> Nicotinate + 5-Phospho-alpha-D-ribose 1-diphosphate + ATP + H2O + H+ (R01724, EC 6.3.4.21). Catalysed by nicotinate phosphoribosyltransferase: MSMAS_1598.
Nicotinate D-ribonucleotide <=> Deamino-NAD+. Deamino-NAD+ + H2O <=> AMP + Nicotinate D-ribonucleotide (R03004, EC 3.6.1.22). Catalysed by NAD+ diphosphatase: MSMAS_2162.
Nicotinate D-ribonucleotide <=> Nicotinate D-ribonucleoside. Nicotinate D-ribonucleotide + H2O <=> Nicotinate D-ribonucleoside + Orthophosphate (R03346, EC 3.1.3.5). Catalysed by 5'/3'-nucleotidase: MSMAS_3272.
NAD+ <=> NADP+. ATP + NAD+ <=> ADP + NADP+ (R00104, EC 2.7.1.23). Catalysed by NAD+ kinase: MSMAS_1943.
dGDP <=> dGTP. dGTP + Pyruvate <=> dGDP + Phosphoenolpyruvate (R01858, EC 2.7.1.40). Catalysed by pyruvate kinase: MSMAS_0602.
dCDP <=> dCMP. ATP + dCMP <=> ADP + dCDP (R01665, EC 2.7.4.25). Catalysed by CMP/dCMP kinase: MSMAS_2531.
4-Methyl-2-oxopentanoate <=> 3-Methylbutanoyl-CoA. 4-Methyl-2-oxopentanoate + CoA + 2 Oxidized ferredoxin <=> 3-Methylbutanoyl-CoA + CO2 + 2 Reduced ferredoxin + H+ (R08566, EC 1.2.7.7). Catalysed by 2-oxoisovalerate ferredoxin oxidoreductase alpha subunit: MSMAS_1507; 2-oxoisovalerate ferredoxin oxidoreductase beta subunit: MSMAS_1506; 2-oxoisovalerate ferredoxin oxidoreductase delta subunit: MSMAS_1508.
L-Alanine <=> Pyruvate. L-Alanine + NAD+ + H2O <=> Pyruvate + Ammonia + NADH + H+ (R00396, EC 1.4.1.1). Catalysed by alanine dehydrogenase: MSMAS_1233.
Formylmethanofuran <=> Formate. Formylmethanofuran + H2O <=> Formate + Methanofuran (R08060, EC 1.2.7.12). Catalysed by formylmethanofuran dehydrogenase subunit A: MSMAS_2701, MSMAS_3102; formylmethanofuran dehydrogenase subunit B: MSMAS_1269, MSMAS_2700, MSMAS_3099; formylmethanofuran dehydrogenase subunit C: MSMAS_2702, MSMAS_3101; formylmethanofuran dehydrogenase subunit D: MSMAS_1268, MSMAS_2699, MSMAS_3100; 4Fe-4S ferredoxin: MSMAS_1273, MSMAS_3103; 4Fe-4S ferredoxin: MSMAS_1270, MSMAS_2857; formylmethanofuran dehydrogenase subunit E: MSMAS_3065, MSMAS_3104.
Links Coenzyme M + 5-Methyl-H4SPT and 2-(Methylthio)ethanesulfonate + Tetrahydrosarcinapterin. 5-Methyl-H4SPT + Coenzyme M + 2 Sodium cation(side 1) <=> Tetrahydrosarcinapterin + 2-(Methylthio)ethanesulfonate + 2 Sodium cation(side 2) (R12291, EC 7.2.1.4). Catalysed by tetrahydromethanopterin S-methyltransferase subunit A: MSMAS_1046, MSMAS_2444, MSMAS_3125; tetrahydromethanopterin S-methyltransferase subunit B: MSMAS_3124; tetrahydromethanopterin S-methyltransferase subunit C: MSMAS_3123; tetrahydromethanopterin S-methyltransferase subunit D: MSMAS_3122; tetrahydromethanopterin S-methyltransferase subunit E: MSMAS_3121; tetrahydromethanopterin S-methyltransferase subunit F: MSMAS_3126; tetrahydromethanopterin S-methyltransferase subunit G: MSMAS_3127; tetrahydromethanopterin S-methyltransferase subunit H: MSMAS_1045, MSMAS_3128.
Indole <=> L-Tryptophan. L-Serine + Indole <=> L-Tryptophan + H2O (R00674, EC 4.2.1.20). Catalysed by tryptophan synthase alpha chain: MSMAS_1905; tryptophan synthase beta chain: MSMAS_1904; tryptophan synthase beta chain: MSMAS_0964.
dTTP <=> dTMP. dTTP + H2O <=> dTMP + Diphosphate (R11323, EC 3.6.1.-). Catalysed by nucleoside triphosphate pyrophosphatase: MSMAS_2774.
Thymidine <=> dTMP. dTMP + H2O <=> Thymidine + Orthophosphate (R01569, EC 3.1.3.5). Catalysed by 5'/3'-nucleotidase: MSMAS_3272.
Coenzyme F420 <=> Coenzyme F420-3. ATP + Coenzyme F420 + L-Glutamate <=> ADP + Coenzyme F420-3 + Orthophosphate (R09401, EC 6.3.2.32). Catalysed by gamma-F420-2:alpha-L-glutamate ligase: MSMAS_2353.
Biotin <=> Biotinyl-5'-AMP. ATP + Biotin <=> Diphosphate + Biotinyl-5'-AMP (R01074, EC 6.3.4.15). Catalysed by BirA family transcriptional regulator, biotin operon repressor / biotin---[acetyl-CoA-carboxylase] ligase: MSMAS_2852.
Biotinyl-5'-AMP <=> Holo-[carboxylase]. Biotinyl-5'-AMP + Apo-[carboxylase] <=> AMP + Holo-[carboxylase] (R05145, EC 6.3.4.15). Catalysed by BirA family transcriptional regulator, biotin operon repressor / biotin---[acetyl-CoA-carboxylase] ligase: MSMAS_2852.
HCO3- <=> CO2. HCO3- + H+ <=> CO2 + H2O (R10092, EC 4.2.1.1). Catalysed by carbonic anhydrase: MSMAS_1596; carbonic anhydrase: MSMAS_2524.
Starch <=> Dextrin. Starch <=> Dextrin + Maltose (R02112, EC 3.2.1.1). Catalysed by alpha-amylase: MSMAS_0444; alpha-amylase: MSMAS_0443.
Maltodextrin <=> Maltose. Maltodextrin + H2O <=> Maltose (R11262, EC 3.2.1.1). Catalysed by alpha-amylase: MSMAS_0444; alpha-amylase: MSMAS_0443.
S-Adenosyl-L-homocysteine <=> S-Inosyl-L-homocysteine. S-Adenosyl-L-homocysteine + H2O <=> S-Inosyl-L-homocysteine + Ammonia (R00193, EC 3.5.4.28). Catalysed by 5-methylthioadenosine/S-adenosylhomocysteine deaminase: MSMAS_2416.
S-Inosyl-L-homocysteine <=> L-Homocysteine. S-Inosyl-L-homocysteine + H2O <=> Inosine + L-Homocysteine (R12588, EC 3.13.1.9). Catalysed by S-inosyl-L-homocysteine hydrolase: MSMAS_2417.
Galactosylceramide <=> Sulfatide. Sulfatide + H2O <=> Galactosylceramide + Sulfate (R04856, EC 3.1.6.1). Catalysed by arylsulfatase: MSMAS_2793.
Reduced FMN <=> Prenylated FMNH2. Dimethylallyl phosphate + Reduced FMN <=> Prenylated FMNH2 + Orthophosphate (R11225, EC 2.5.1.129). Catalysed by flavin prenyltransferase: MSMAS_2816.
Formaldehyde <=> Formate. Formaldehyde + NAD+ + H2O <=> Formate + NADH + H+ (R00604, EC 1.2.1.46). Catalysed by glutathione-independent formaldehyde dehydrogenase: MSMAS_0570.
5,6,7,8-Tetrahydromethanopterin + Formaldehyde <=> 5,10-Methylenetetrahydromethanopterin. 5,6,7,8-Tetrahydromethanopterin + Formaldehyde <=> 5,10-Methylenetetrahydromethanopterin + H2O (R08058, EC 4.2.1.147). Catalysed by bifunctional enzyme Fae/Hps: MSMAS_0037.
Molybdoenzyme molybdenum cofactor <=> Guanylyl molybdenum cofactor. Molybdoenzyme molybdenum cofactor + GTP <=> Guanylyl molybdenum cofactor + Diphosphate (R11581, EC 2.7.7.77). Catalysed by molybdenum cofactor guanylyltransferase: MSMAS_1934.
5-Oxoproline <=> L-Glutamate. ATP + 5-Oxoproline + 2 H2O <=> ADP + Orthophosphate + L-Glutamate (R00251, EC 3.5.2.9). Catalysed by 5-oxoprolinase (ATP-hydrolysing): MSMAS_1803.
Propanoate <=> Propanoyl-CoA. ATP + Propanoate + CoA <=> ADP + Orthophosphate + Propanoyl-CoA (R00920, EC 6.2.1.13). Catalysed by acetate---CoA ligase (ADP-forming) subunit alpha: MSMAS_0944; acetate---CoA ligase (ADP-forming) subunit beta: MSMAS_0812.
Propanoate <=> Propanoyl-CoA. ATP + Propanoate + CoA <=> AMP + Diphosphate + Propanoyl-CoA (R00925, EC 6.2.1.1). Catalysed by acetyl-CoA synthetase: MSMAS_1509.
Propanoate <=> Propanoyl phosphate. ATP + Propanoate <=> ADP + Propanoyl phosphate (R01353, EC 2.7.2.1). Catalysed by acetate kinase: MSMAS_0811.
myo-Inositol 4-phosphate <=> myo-Inositol. myo-Inositol 4-phosphate + H2O <=> myo-Inositol + Orthophosphate (R01186, EC 3.1.3.25). Catalysed by myo-inositol-1(or 4)-monophosphatase: MSMAS_1944.
5-Hydroxy-N-formylkynurenine <=> 5-Hydroxykynurenine. 5-Hydroxy-N-formylkynurenine + H2O <=> 5-Hydroxykynurenine + Formate (R04911, EC 3.5.1.9). Catalysed by arylformamidase: MSMAS_1901.
3,4-Dihydroxymandelaldehyde <=> 3,4-Dihydroxyphenylethyleneglycol. 3,4-Dihydroxyphenylethyleneglycol + NAD+ <=> 3,4-Dihydroxymandelaldehyde + NADH + H+ (R04880, EC 1.1.1.1). Catalysed by alcohol dehydrogenase: MSMAS_1957.
Creatinine <=> N-Methylhydantoin. Creatinine + H2O <=> N-Methylhydantoin + Ammonia (R02922, EC 3.5.4.21). Catalysed by cytosine/creatinine deaminase: MSMAS_1654.
D-Glucose 6-phosphate <=> D-Fructose 6-phosphate (R00771, EC 5.3.1.9). Catalysed by glucose-6-phosphate isomerase, archaeal: MSMAS_2713.
D-Glucose 6-phosphate <=> 1D-myo-Inositol 3-phosphate (R07324, EC 5.5.1.4). Catalysed by myo-inositol-1-phosphate synthase: MSMAS_3292.
Cys-Gly <=> Glycine + L-Cysteine. Cys-Gly + H2O <=> L-Cysteine + Glycine (R00899, EC 3.4.11.2, 3.4.13.-). Catalysed by aminopeptidase N: MSMAS_1021; dipeptidase D: MSMAS_1962.
R-S-Cysteinylglycine <=> S-Substituted L-cysteine. R-S-Cysteinylglycine + H2O <=> S-Substituted L-cysteine + Glycine (R04951, EC 3.4.11.2, 3.4.13.-). Catalysed by aminopeptidase N: MSMAS_1021; dipeptidase D: MSMAS_1962.
Glutathione disulfide <=> Glutathione. 2 Glutathione + NADP+ <=> Glutathione disulfide + NADPH + H+ (R00115, EC 1.8.1.7). Catalysed by glutathione reductase (NADPH): MSMAS_0408.
L-Fuculose 1-phosphate <=> Glycerone phosphate. L-Fuculose 1-phosphate <=> Glycerone phosphate + (S)-Lactaldehyde (R02262, EC 4.1.2.17). Catalysed by L-fuculose-phosphate aldolase: MSMAS_3133.
(R)-Malate <=> Pyruvate. (R)-Malate + NAD+ <=> Pyruvate + CO2 + NADH + H+ (R00215, EC 1.1.1.83). Catalysed by tartrate dehydrogenase/decarboxylase / D-malate dehydrogenase: MSMAS_3179.
L-Asparagine <=> L-Aspartate. ATP + L-Aspartate + L-Glutamine + H2O <=> AMP + Diphosphate + L-Asparagine + L-Glutamate (R00578, EC 6.3.5.4). Catalysed by asparagine synthase (glutamine-hydrolysing): MSMAS_1922, MSMAS_3310.
ITP <=> IMP. ITP + H2O <=> IMP + Diphosphate (R00720, EC 3.6.1.66). Catalysed by XTP/dITP diphosphohydrolase: MSMAS_0706.
ITP <=> IDP. ATP + IDP <=> ADP + ITP (R00722, EC 2.7.4.6). Catalysed by nucleoside-diphosphate kinase: MSMAS_2237.
Ethanol <=> Acetaldehyde. Ethanol + NAD+ <=> Acetaldehyde + NADH + H+ (R00754, EC 1.1.1.1). Catalysed by alcohol dehydrogenase: MSMAS_1957.
5-Methylcytosine <=> Thymine. 5-Methylcytosine + H2O <=> Thymine + Ammonia (R01411, EC 3.5.4.1). Catalysed by cytosine/creatinine deaminase: MSMAS_1654.
Cob(I)alamin <=> Cobamide coenzyme. ATP + Cob(I)alamin <=> Triphosphate + Cobamide coenzyme (R01492, EC 2.5.1.17). Catalysed by cob(I)alamin adenosyltransferase: MSMAS_1545.
Deoxycytidine <=> dCMP. dCMP + H2O <=> Deoxycytidine + Orthophosphate (R01664, EC 3.1.3.5). Catalysed by 5'/3'-nucleotidase: MSMAS_3272.
(R)-S-Lactoylglutathione <=> (R)-Lactate. (R)-S-Lactoylglutathione + H2O <=> Glutathione + (R)-Lactate (R01736, EC 3.1.2.6). Catalysed by hydroxyacylglutathione hydrolase: MSMAS_0029.
Nicotinamide-beta-riboside <=> Nicotinamide D-ribonucleotide. Nicotinamide D-ribonucleotide + H2O <=> Nicotinamide-beta-riboside + Orthophosphate (R02323, EC 3.1.3.5). Catalysed by 5'/3'-nucleotidase: MSMAS_3272.
Nicotinamide D-ribonucleotide <=> NAD+. NAD+ + H2O <=> AMP + Nicotinamide D-ribonucleotide (R00103, EC 3.6.1.22). Catalysed by NAD+ diphosphatase: MSMAS_2162.
Nicotinamide D-ribonucleotide <=> NAD+. ATP + Nicotinamide D-ribonucleotide <=> Diphosphate + NAD+ (R00137, EC 2.7.7.1). Catalysed by nicotinamide-nucleotide adenylyltransferase: MSMAS_0683.
Deoxyuridine <=> dUMP. dUMP + H2O <=> Deoxyuridine + Orthophosphate (R02102, EC 3.1.3.5). Catalysed by 5'/3'-nucleotidase: MSMAS_3272.
beta-D-Fructose 6-phosphate <=> alpha-D-Glucose 6-phosphate. alpha-D-Glucose 6-phosphate <=> beta-D-Fructose 6-phosphate (R02740, EC 5.3.1.9). Catalysed by glucose-6-phosphate isomerase, archaeal: MSMAS_2713.
3-Oxoacyl-[acyl-carrier protein] <=> (3R)-3-Hydroxyacyl-[acyl-carrier protein]. (3R)-3-Hydroxyacyl-[acyl-carrier protein] + NADP+ <=> 3-Oxoacyl-[acyl-carrier protein] + NADPH + H+ (R02767, EC 1.1.1.100). Catalysed by 3-oxoacyl-[acyl-carrier protein] reductase: MSMAS_1459.
XTP <=> Xanthosine 5'-phosphate. XTP + H2O <=> Xanthosine 5'-phosphate + Diphosphate (R02720, EC 3.6.1.66). Catalysed by XTP/dITP diphosphohydrolase: MSMAS_0706.
Reduced coenzyme F420 <=> Coenzyme F420. Coenzyme F420 + Hydrogen <=> Reduced coenzyme F420 (R03025, EC 1.12.98.1). Catalysed by coenzyme F420 hydrogenase subunit alpha: MSMAS_1645; coenzyme F420 hydrogenase subunit beta: MSMAS_0087, MSMAS_0334, MSMAS_1648; coenzyme F420 hydrogenase subunit delta: MSMAS_1646; coenzyme F420 hydrogenase subunit gamma: MSMAS_1647.
3'-AMP <=> Adenosine. 3'-AMP + H2O <=> Adenosine + Orthophosphate (R01562, EC 3.1.3.6). Catalysed by 5'/3'-nucleotidase: MSMAS_3272.
3'-UMP <=> Uridine. 3'-UMP + H2O <=> Uridine + Orthophosphate (R01877, EC 3.1.3.6). Catalysed by 5'/3'-nucleotidase: MSMAS_3272.
Carbamate <=> Carbamoyl phosphate. ATP + Carbamate <=> ADP + Carbamoyl phosphate (R01395, EC 6.3.5.5). Catalysed by carbamoyl-phosphate synthase large subunit: MSMAS_1290; carbamoyl-phosphate synthase small subunit: MSMAS_1289.
L-Selenocysteine <=> L-Alanine + Hydrogen selenide. L-Selenocysteine + Reduced acceptor <=> Hydrogen selenide + L-Alanine + Acceptor (R03599, EC 4.4.1.16). Catalysed by cysteine desulfurase / selenocysteine lyase: MSMAS_3151.
Phylloquinone <=> Phylloquinol. Phylloquinone + NADH + H+ <=> Phylloquinol + NAD+ (R03816, EC 1.6.5.2). Catalysed by NAD(P)H dehydrogenase (quinone): MSMAS_3088; NAD(P)H dehydrogenase (quinone): MSMAS_2467.
Glutaminyl-tRNA <=> L-Glutamyl-tRNA(Gln). Glutaminyl-tRNA + L-Glutamate + Orthophosphate + ADP <=> L-Glutamyl-tRNA(Gln) + L-Glutamine + ATP + H2O (R03905, EC 6.3.5.7). Catalysed by aspartyl-tRNA(Asn)/glutamyl-tRNA(Gln) amidotransferase subunit A: MSMAS_0085; aspartyl-tRNA(Asn)/glutamyl-tRNA(Gln) amidotransferase subunit B: MSMAS_0084; aspartyl-tRNA(Asn)/glutamyl-tRNA(Gln) amidotransferase subunit C: MSMAS_0086; glutamyl-tRNA(Gln) amidotransferase subunit E: MSMAS_1278; glutamyl-tRNA(Gln) amidotransferase subunit D: MSMAS_2395.
3'-CMP <=> Cytidine. 3'-CMP + H2O <=> Cytidine + Orthophosphate (R02370, EC 3.1.3.6). Catalysed by 5'/3'-nucleotidase: MSMAS_3272.
Selenohomocysteine <=> L-Selenomethionine. Selenohomocysteine + 5-Methyltetrahydropteroyltri-L-glutamate <=> L-Selenomethionine + Tetrahydropteroyltri-L-glutamate (R09365, EC 2.1.1.14). Catalysed by 5-methyltetrahydropteroyltriglutamate--homocysteine methyltransferase: MSMAS_0843, MSMAS_3308, MSMAS_3309.
L-Selenomethionine <=> Methaneselenol. L-Selenomethionine + H2O <=> Methaneselenol + Ammonia + 2-Oxobutanoate (R04770, EC 4.4.1.11). Catalysed by methionine-gamma-lyase: MSMAS_1599.
L-Selenomethionine <=> Selenomethionyl-tRNA(Met). ATP + L-Selenomethionine + tRNA(Met) <=> AMP + Diphosphate + Selenomethionyl-tRNA(Met) (R04773, EC 6.1.1.10). Catalysed by methionyl-tRNA synthetase: MSMAS_0438.
Guanosine 3'-phosphate <=> Guanosine. Guanosine 3'-phosphate + H2O <=> Guanosine + Orthophosphate (R02148, EC 3.1.3.6). Catalysed by 5'/3'-nucleotidase: MSMAS_3272.
trans-3-Chloroallyl aldehyde <=> trans-3-Chloro-2-propene-1-ol. trans-3-Chloro-2-propene-1-ol + NAD+ <=> trans-3-Chloroallyl aldehyde + NADH + H+ (R05233, EC 1.1.1.1). Catalysed by alcohol dehydrogenase: MSMAS_1957.
cis-3-Chloroallyl aldehyde <=> cis-3-Chloro-2-propene-1-ol. cis-3-Chloro-2-propene-1-ol + NAD+ <=> cis-3-Chloroallyl aldehyde + NADH + H+ (R05234, EC 1.1.1.1). Catalysed by alcohol dehydrogenase: MSMAS_1957.
cis-2-Chloro-4-carboxymethylenebut-2-en-1,4-olide <=> 2-Chloromaleylacetate. cis-2-Chloro-4-carboxymethylenebut-2-en-1,4-olide + H2O <=> 2-Chloromaleylacetate (R05511, EC 3.1.1.45). Catalysed by carboxymethylenebutenolidase: MSMAS_2274.
Cobalt-precorrin 3 <=> Cobalt-precorrin 4. Cobalt-precorrin 3 + S-Adenosyl-L-methionine <=> Cobalt-precorrin 4 + S-Adenosyl-L-homocysteine (R05809, EC 2.1.1.131). Catalysed by precorrin-3B C17-methyltransferase / cobalt-factor III methyltransferase: MSMAS_0305.
(R,R)-Tartaric acid <=> 2-Hydroxy-3-oxosuccinate. (R,R)-Tartaric acid + NAD+ <=> 2-Hydroxy-3-oxosuccinate + NADH + H+ (R06180, EC 1.1.1.93). Catalysed by tartrate dehydrogenase/decarboxylase / D-malate dehydrogenase: MSMAS_3179.
4-Fluoromuconolactone <=> 2-Maleylacetate. 4-Fluoromuconolactone + H2O <=> 2-Maleylacetate + Hydrofluoric acid (R08121, EC 3.1.1.45). Catalysed by carboxymethylenebutenolidase: MSMAS_2274.
(S)-2-Aminobutanoate <=> 2-Oxobutanoate. (S)-2-Aminobutanoate + 2-Oxoglutarate <=> 2-Oxobutanoate + L-Glutamate (R10991, EC 2.6.1.42). Catalysed by branched-chain amino acid aminotransferase: MSMAS_0254.

Other genes on the map
MSMAS_0360: putative ABC transporter ATP-binding protein [K00400]
MSMAS_0394: Methyl coenzyme M reductase system component A2 [K00400]
MSMAS_0516: V-type ATP synthase subunit G [K02107]
MSMAS_0522: V-type ATP synthase subunit A [K02117; EC 7.1.2.2, 7.2.2.1]
MSMAS_0523: V-type ATP synthase subunit B [K02118]
MSMAS_0520: V-type ATP synthase subunit C [K02119]
MSMAS_0524: V-type ATP synthase subunit D [K02120]
MSMAS_0519: V-type ATP synthase subunit E [K02121]
MSMAS_0521: V-type ATP synthase subunit F [K02122]
MSMAS_0517: V-type ATP synthase subunit I [K02123]
MSMAS_0518: V-type ATP synthase subunit K [K02124]
MSMAS_0071: Methyl coenzyme M reductase operon protein C [K03421]
MSMAS_0070: Methyl coenzyme M reductase operon protein D [K03422]

Modules complete in this genome
Valine/isoleucine biosynthesis, pyruvate => valine / 2-oxobutanoate => isoleucine (M00019)
Serine biosynthesis, glycerate-3P => serine (M00020)
Tryptophan biosynthesis, chorismate => tryptophan (M00023)
Methanogenesis, methanol => methane (M00356)
Methanogenesis, acetate => methane (M00357)
C10-C20 isoprenoid biosynthesis, bacteria (M00364)
C10-C20 isoprenoid biosynthesis, archaea (M00365)
Ornithine biosynthesis, glutamate => ornithine (M00028)
Adenine ribonucleotide biosynthesis, IMP => ADP,ATP (M00049)
De novo pyrimidine biosynthesis, glutamine (+ PRPP) => UMP (M00051)
Pyrimidine ribonucleotide biosynthesis, UMP => UDP/UTP,CDP/CTP (M00052)
Citrate cycle, first carbon oxidation, oxaloacetate => 2-oxoglutarate (M00010)
Glycolysis, core module involving three-carbon compounds (M00002)
PRPP biosynthesis, ribose-5P => PRPP (M00005)
Glycolysis (Embden-Meyerhof pathway), glucose => pyruvate (M00001)
Proline biosynthesis, glutamate => proline (M00015)
F420 biosynthesis, archaea (M00378)
Isoleucine biosynthesis, pyruvate => 2-oxobutanoate (M00535)
Acetyl-CoA pathway, CO2 => acetyl-CoA (M00422)
Methanogenesis, methylamine/dimethylamine/trimethylamine => methane (M00563)
2-Oxocarboxylic acid chain extension, 2-oxoglutarate => 2-oxoadipate => 2-oxopimelate => 2-oxosuberate (M00608)
Methanogenesis, CO2 => methane (M00567)
V/A-type ATPase, prokaryotes (M00159)
Phosphate acetyltransferase-acetate kinase pathway, acetyl-CoA => acetate (M00579)
Pentose phosphate pathway, archaea, fructose-6P => ribose-5P (M00580)
Leucine biosynthesis, 2-oxoisovalerate => 2-oxoisocaproate (M00432)
CAM (Crassulacean acid metabolism), dark (M00168)
Pyruvate oxidation, pyruvate => acetyl-CoA (M00307)
Nitrogen fixation, nitrogen => ammonia (M00175)
C5 isoprenoid biosynthesis, mevalonate pathway, archaea (M00849)
Arginine biosynthesis, ornithine => arginine (M00844)
Heme biosynthesis, archaea, siroheme => heme (M00847)
dTDP-L-Rha biosynthesis, Glc-1P => dTDP-L-Rha (M00793)
Coenzyme F430 biosynthesis, sirohydrochlorin => coenzyme F430 (M00836)
Molybdenum cofactor biosynthesis, GTP => molybdenum cofactor (M00880)
Pentose bisphosphate pathway (nucleoside degradation), archaea, nucleoside/NMP => 3-PGA/glycerone phosphate (M00968)
UDP-GlcNAc biosynthesis, prokaryotes, Fru-6P => UDP-GlcNAc (M00909)
Pyridoxal phosphate biosynthesis, R5P + glyceraldehyde-3P + glutamine => pyridoxal-P (M00916)
Methanofuran biosynthesis (M00935)
Thiamine biosynthesis, archaea, AIR (+ NAD+) => TMP/TPP (M00896)
Thiamine salvage pathway, HMP/HET => TMP (M00899)
GDP-Man biosynthesis, Fru-6P => GDP-Man (M01000)

Related pathways
Glycolysis / Gluconeogenesis; Citrate cycle (TCA cycle); Pentose phosphate pathway; Pentose and glucuronate interconversions; Fructose and mannose metabolism; Galactose metabolism; Fatty acid biosynthesis; Fatty acid degradation; Ubiquinone and other terpenoid-quinone biosynthesis; Oxidative phosphorylation; Arginine biosynthesis; Purine metabolism; Pyrimidine metabolism; Alanine, aspartate and glutamate metabolism; Glycine, serine and threonine metabolism; Monobactam biosynthesis; Cysteine and methionine metabolism; Valine, leucine and isoleucine degradation; Valine, leucine and isoleucine biosynthesis; Lysine biosynthesis; Lysine degradation; Arginine and proline metabolism; Carbapenem biosynthesis; Histidine metabolism; Tyrosine metabolism; Phenylalanine metabolism; Chlorocyclohexane and chlorobenzene degradation; Fluorobenzoate degradation; Tryptophan metabolism; Phenylalanine, tyrosine and tryptophan biosynthesis; Novobiocin biosynthesis; beta-Alanine metabolism; Taurine and hypotaurine metabolism; Selenocompound metabolism; D-Amino acid metabolism; Glutathione metabolism; Starch and sucrose metabolism; Amino sugar and nucleotide sugar metabolism; Streptomycin biosynthesis; Polyketide sugar unit biosynthesis; Acarbose and validamycin biosynthesis; Exopolysaccharide biosynthesis; Inositol phosphate metabolism; Glycerophospholipid metabolism; Pyruvate metabolism; Toluene degradation; Chloroalkane and chloroalkene degradation; Naphthalene degradation; Aminobenzoate degradation; Glyoxylate and dicarboxylate metabolism; Nitrotoluene degradation; Propanoate metabolism; Butanoate metabolism; C5-Branched dibasic acid metabolism; One carbon pool by folate; Methane metabolism; Carbon fixation by Calvin cycle; Other carbon fixation pathways; Thiamine metabolism; Riboflavin metabolism; Vitamin B6 metabolism; Nicotinate and nicotinamide metabolism; Pantothenate and CoA biosynthesis; Biotin metabolism; Folate biosynthesis; Porphyrin metabolism; Terpenoid backbone biosynthesis; Nitrogen metabolism; Sulfur metabolism; Biosynthesis of various plant secondary metabolites
